# Cardiolipin Biosynthesis CL(11:0/i-16:0/21:0/i-21:0) (SMP0262644)

Organism: Mus musculus
Category: Metabolite Pathway / Metabolic

## Description
Cardiolipin (CL) is an important component of the inner mitochondrial membrane where it constitutes about 20% of the total lipid composition. It is essential for the optimal function of numerous enzymes that are involved in mitochondrial energy metabolism (Wikipedia). Cardiolipin biosynthesis occurs mainly in the mitochondria, but there also exists an alternative synthesis route for CDP-diacylglycerol that takes place in the endoplasmic reticulum. This second route may supplement this pathway. All membrane-localized enzymes are coloured dark green in the image. First, dihydroxyacetone phosphate (or glycerone phosphate) from glycolysis is used by the cytosolic enzyme glycerol-3-phosphate dehydrogenase [NAD(+)] to synthesize sn-glycerol 3-phosphate. Second, the mitochondrial outer membrane enzyme glycerol-3-phosphate acyltransferase esterifies an acyl-group to the sn-1 position of sn-glycerol 3-phosphate to form 1-acyl-sn-glycerol 3-phosphate (lysophosphatidic acid or LPA). Third, the enzyme 1-acyl-sn-glycerol-3-phosphate acyltransferase converts LPA into phosphatidic acid (PA or 1,2-diacyl-sn-glycerol 3-phosphate) by esterifying an acyl-group to the sn-2 position of the glycerol backbone. PA is then transferred to the inner mitochondrial membrane to continue cardiolipin synthesis. Fourth, magnesium-dependent phosphatidate cytidylyltransferase catalyzes the conversion of PA into CDP-diacylglycerol. Fifth, CDP-diacylglycerol--glycerol-3-phosphate 3-phosphatidyltransferase synthesizes phosphatidylglycerophosphate (PGP). Sixth, phosphatidylglycerophosphatase and protein-tyrosine phosphatase dephosphorylates PGP to form phosphatidylglycerol (PG). Last, cardiolipin synthase catalyzes the synthesis of cardiolipin by transferring a phosphatidyl group from a second CDP-diacylglycerol to PG. It requires a divalent metal cation cofactor.

## References
PMID 3027100, PMID 3755721, PMID 3015943, PMID 1721057, PMID 16682971, PMID 16141072